Cardiolipin Biosynthesis CL(10:0/i-13:0/a-15:0/i-20:0) (SMP0180827)

Organism: Homo sapiens
Category: Metabolite Pathway / Metabolic

Summary:
Cardiolipin (CL) is an important component of the inner mitochondrial membrane where it constitutes about 20% of the total lipid composition. It is essential for the optimal function of numerous enzymes that are involved in mitochondrial energy metabolism (Wikipedia). Cardiolipin biosynthesis occurs mainly in the mitochondria, but there also exists an alternative synthesis route for CDP-diacylglycerol that takes place in the endoplasmic reticulum. This second route may supplement this pathway. All membrane-localized enzymes are coloured dark green in the image. First, dihydroxyacetone phosphate (or glycerone phosphate) from glycolysis is used by the cytosolic enzyme glycerol-3-phosphate dehydrogenase [NAD(+)] to synthesize sn-glycerol 3-phosphate. Second, the mitochondrial outer membrane enzyme glycerol-3-phosphate acyltransferase esterifies an acyl-group to the sn-1 position of sn-glycerol 3-phosphate to form 1-acyl-sn-glycerol 3-phosphate (lysophosphatidic acid or LPA). Third, the enzyme 1-acyl-sn-glycerol-3-phosphate acyltransferase converts LPA into phosphatidic acid (PA or 1,2-diacyl-sn-glycerol 3-phosphate) by esterifying an acyl-group to the sn-2 position of the glycerol backbone. PA is then transferred to the inner mitochondrial membrane to continue cardiolipin synthesis. Fourth, magnesium-dependent phosphatidate cytidylyltransferase catalyzes the conversion of PA into CDP-diacylglycerol. Fifth, CDP-diacylglycerol--glycerol-3-phosphate 3-phosphatidyltransferase synthesizes phosphatidylglycerophosphate (PGP). Sixth, phosphatidylglycerophosphatase and protein-tyrosine phosphatase dephosphorylates PGP to form phosphatidylglycerol (PG). Last, cardiolipin synthase catalyzes the synthesis of cardiolipin by transferring a phosphatidyl group from a second CDP-diacylglycerol to PG. It requires a divalent metal cation cofactor.

Proteins:
Glycerol-3-phosphate dehydrogenase [NAD(+)], cytoplasmic (GPD1, P21695); 1-Acyl-sn-glycerol-3-phosphate acyltransferase epsilon (AGPAT5, Q9NUQ2); Phosphatidate cytidylyltransferase 2 (CDS2, O95674); CDP-diacylglycerol--glycerol-3-phosphate 3-phosphatidyltransferase, mitochondrial (PGS1, Q32NB8); Phosphatidylglycerophosphatase and protein-tyrosine phosphatase 1 (PTPMT1, Q8WUK0); Cardiolipin synthase (CRLS1, Q9UJA2); Glycerol-3-phosphate acyltransferase

Genes in the diagram:
GPAM

Metabolites:
CDP-DG(a-15:0/i-20:0); Coenzyme A; Cytidine monophosphate; Cytidine triphosphate; Decanoyl-CoA; Dihydroxyacetone phosphate; Glycerol 3-phosphate; Hydrogen Ion; Isotridecanoyl-CoA; LysoPA(10:0/0:0); NAD; NADH; PA(10:0/i-13:0); PG(16:0/16:0); Phosphate; Pyrophosphate; Water

Reactions among these elements:
1. Dihydroxyacetone phosphate + NADH => Glycerol 3-phosphate + NAD; catalyst: Glycerol-3-phosphate dehydrogenase [NAD(+)], cytoplasmic (GPD1)
2. Decanoyl-CoA + Glycerol 3-phosphate => Coenzyme A + LysoPA(10:0/0:0); catalyst: Glycerol-3-phosphate acyltransferase (GPAM), glycerol-3-phosphate acyltransferase
3. LysoPA(10:0/0:0) + Isotridecanoyl-CoA => Coenzyme A + PA(10:0/i-13:0); catalyst: 1-Acyl-sn-glycerol-3-phosphate acyltransferase epsilon

References:
PMID 16678169, PMID 21173190, PMID 22409430, PMID 18238778, PMID 16460752, PMID 24549054, PMID 7772607, PMID 14702039, PMID 17974005